# Sulfur cycle - Malus domestica (apple)
KEGG pathway mdm01320
Organism: Malus domestica (apple) (Eukaryotes > Plants > Eudicots > Rose family)
Projected from a reference pathway through KEGG orthologs, so not all of it need apply to this organism.
Class: Pathway map

Sulfur is one of the six most common chemical elements CHNOPS that constitute living organisms. This map shows a biogeochemical cycle of sulfur compounds and how different microorganisms are responsible for chemical transformations under different environments including atmospheric, hydrospheric and lithospheric environments. Details of chemical reactions and responsible enzymes are shown in map00920 for Sulfur metabolism. Here chemical transformations are represented by KEGG modules, including sulfur reduction from elemental sulfur to hydrogen sulfide by sulfur-reducing bacteria and archaea, sulfide oxidation from hydrogen sulfide to elemental sulfur by sulfur-oxidizing phototrophs, sulfur oxidataion from thiosulfate to sulfate by sulfur-oxidizing chemotrophs, dissimilatory sulfate reduction by sulfate-reducing bacteria and archaea, and assimilatory sulfate reduction by both prokaryotes and eukaryotes excluding animals.

Reactions:
  Sulfate => Adenylyl sulfate. ATP + Sulfate <=> Diphosphate + Adenylyl sulfate (R00529, EC 2.7.7.4). Catalysed by 3'-phosphoadenosine 5'-phosphosulfate synthase: 103403953, 103410737, 103440334, 103450392.
  Adenylyl sulfate => 3'-Phosphoadenylyl sulfate. ATP + Adenylyl sulfate <=> ADP + 3'-Phosphoadenylyl sulfate (R00509, EC 2.7.1.25). Catalysed by adenylylsulfate kinase: 103401506, 103404032, 103419026, 103436118, 103449306, 103453878; 3'-phosphoadenosine 5'-phosphosulfate synthase: 103403953, 103410737, 103440334, 103450392.
  Hydrogen sulfide => L-Cysteine. O-Acetyl-L-serine + Hydrogen sulfide <=> L-Cysteine + Acetate (R00897, EC 2.5.1.47). Catalysed by cysteine synthase: 103408707, 103413984, 103416847, 103427551, 103434138, 103434146, 103436725, 103448310, 103451006, 103453124; L-3-cyanoalanine synthase/ cysteine synthase: 103401891, 103405317.

Modules complete in this genome:
  Cysteine biosynthesis, serine => cysteine (M00021)
  Assimilatory sulfate reduction, plants, sulfate => H2S (M00987)
